Path2Models BMID000000142345: Amino sugar and nucleotide sugar metabolism
Organism: Helicobacter cinaedi (strain PAGU611)
25 reactions and 23 genes.
The model assigns no subsystems; reactions are grouped by the KEGG pathway of their KEGG reaction, so a group may be only a fragment of its pathway. Arrows are two-way because the pipeline did not curate directions.

1. alpha-D-Glucose 6-phosphate ketol-isomerase, EC 5.3.1.9
   beta-D-fructofuranose 6-phosphate(2-) <-> alpha-D-glucose 6-phosphate(2-)  (intracellular)
   Genes: HCN_RS07500 [HCN_1501]

2. alpha-D-Glucose 1-phosphate 1,6-phosphomutase, EC 5.4.2.10, 5.4.2.2, 5.4.2.5, 5.4.2.6, 5.4.2.8
   alpha-D-glucose 6-phosphate(2-) <-> alpha-D-glucose 1-phosphate(2-)  (intracellular)
   Genes: HCN_RS01585 [HCN_0313]

3. UTP:alpha-D-glucose-1-phosphate uridylyltransferase, EC 2.7.7.9
   H(+) + diphosphate(3-) + UDP-D-glucose(2-) <-> H(+) + UTP (3-) + alpha-D-glucose 1-phosphate(2-)  (intracellular)
   Genes: galU [HCN_0403]

4. UTP:N-acetyl-alpha-D-glucosamine-1-phosphate uridylyltransferase, EC 2.7.7.23
   H(+) + diphosphate(3-) + UDP-N-acetyl-alpha-D-glucosamine(2-) <-> H(+) + UTP (3-) + N-acetyl-alpha-D-glucosamine 1-phosphate(2-)  (intracellular)
   Genes: glmU [HCN_0156]

5. Acetyl-CoA:D-glucosamine-1-phosphate N-acetyltransferase, EC 2.3.1.157
   H(+) + CoA + N-acetyl-alpha-D-glucosamine 1-phosphate(2-) <-> acetyl-CoA(4-) + alpha-D-glucosamine 1-phosphate(1-)  (intracellular)
   Genes: glmU [HCN_0156]

6. acetyl-CoA:UDP-4-amino-4,6-dideoxy-N-acetyl-beta-L-altrosamine 4-N-acetyltransferase, EC 2.3.1.202
   H(+) + CoA + UDP-2,4-diacetamido-2,4,6-trideoxy-beta-L-altrose <-> acetyl-CoA(4-) + UDP-4-amino-4,6-dideoxy-N-acetyl-beta-L-altrosamine  (intracellular)
   Genes: pseH [HCN_1784]

7. UDP-4-amino-4,6-dideoxy-N-acetyl-beta-L-altrosamine:2-oxoglutarate aminotransferase, EC 2.6.1.92
   2-oxoglutarate + UDP-4-amino-4,6-dideoxy-N-acetyl-beta-L-altrosamine <-> UDP-2-acetamido-2,6-dideoxy-beta-L-arabino-hex-4-ulose + L-glutamate  (intracellular)
   Genes: pseC [HCN_1534]

8. UDP-N-acetylglucosamine hydro-lyase (inverting; UDP-2-acetamido-2,6-dideoxy-beta-L-arabino-hexos-4-ulose-forming), EC 4.2.1.115
   UDP-N-acetyl-alpha-D-glucosamine(2-) <-> UDP-2-acetamido-2,6-dideoxy-beta-L-arabino-hex-4-ulose + H2O  (intracellular)
   Genes: pseB [HCN_1966]

9. UDP-2-acetamido-3-amino-2,3-dideoxy-alpha-D-glucuronate:2-oxoglutarate aminotransferase, EC 2.6.1.-, 2.6.1.98
   2-oxoglutarate + UDP-2-acetamido-3-amino-2,3-dideoxy-alpha-D-glucuronate <-> UDP-2-acetamido-2-deoxy-alpha-D-ribo-hex-3-uluronate + L-glutamate  (intracellular)
   Genes: HCN_RS01280 [HCN_0250]

10. UDP-N-acetyl-2-amino-2-deoxy-alpha-D-glucuronate:NAD+ 3-oxidoreductase, EC 1.1.1.-, 1.1.1.335
   H(+) + NADH(2-) + UDP-2-acetamido-2-deoxy-alpha-D-ribo-hex-3-uluronate <-> UDP-N-2-acetamido-2-deoxy-alpha-D-glucuronate + NAD(+)  (intracellular)
   Genes: HCN_RS04370 [HCN_0856]

11. R06894, EC 1.1.1.-
   H2O + 2 NAD(+) + UDP-N-acetyl-alpha-D-galactosamine <-> 2 H(+) + H(+) + 2 NADH(2-) + UDP-N-2-acetamido-2-deoxy-alpha-D-glucuronate  (intracellular)
   Genes: HCN_RS04360 [HCN_0854]

12. UDP-glucose:NAD+ 6-oxidoreductase, EC 1.1.1.22
   H2O + UDP-D-glucose(2-) + 2 NAD(+) <-> 3 H(+) + 2 NADH(2-) + UDP-alpha-D-glucuronate(3-)  (intracellular)
   Genes: HCN_RS12615 [HCN_1731]

13. UDP-N-acetylmuramate:NADP+ oxidoreductase, EC 1.1.1.158
   H(+) + NADH(2-) + UDP-N-acetyl-3-O-(1-carboxylatovinyl)-alpha-D-glucosamine <-> UDP-N-acetyl-alpha-D-muramate + NAD(+)  (intracellular)
   Genes: HCN_RS03410 [HCN_0665]

14. UDP-N-acetylmuramate:NADP+ oxidoreductase, EC 1.1.1.158
   H(+) + UDP-N-acetyl-3-O-(1-carboxylatovinyl)-alpha-D-glucosamine + NADPH <-> NADP(+) + UDP-N-acetyl-alpha-D-muramate  (intracellular)
   Genes: HCN_RS03410 [HCN_0665]

15. GDP-L-fucose:NADP+ 4-oxidoreductase (3,5-epimerizing), EC 1.1.1.271
   H(+) + GDP-4-dehydro-6-deoxy-alpha-D-mannose(2-) + NADPH <-> GDP-beta-L-fucose(2-) + NADP(+)  (intracellular)
   Genes: HCN_RS03515 [HCN_0686]

16. acetyl-CoA:UDP-2-acetamido-3-amino-2,3-dideoxy-alpha-D-glucuronate 3-N-acetyltransferase, EC 2.3.1.201, 2.3.1.-
   H(+) + CoA + UDP-2,3-diacetamido-2,3-dideoxy-alpha-D-glucuronate <-> acetyl-CoA(4-) + UDP-2-acetamido-3-amino-2,3-dideoxy-alpha-D-glucuronate  (intracellular)
   Genes: HCN_RS04365 [HCN_0855]

17. D-Glucosamine 1-phosphate 1,6-phosphomutase, EC 5.4.2.10, 5.4.2.2
   alpha-D-glucosamine 1-phosphate(1-) <-> 2-ammonio-2-deoxy-D-glucopyranose 6-phosphate(1-)  (intracellular)
   Genes: glmM [HCN_0901]

18. D-mannose 6-phosphate 1,6-phosphomutase, EC 5.4.2.8
   alpha-D-mannose 1-phosphate(2-) <-> D-mannopyranose 6-phosphate(2-)  (intracellular)
   Genes: HCN_RS01585 [HCN_0313]

19. GDP-mannose 4,6-hydro-lyase (GDP-4-dehydro-6-deoxy-D-mannose-forming), EC 4.2.1.47
   H2O + GDP-4-dehydro-6-deoxy-alpha-D-mannose(2-) <-> GDP-alpha-D-mannose  (intracellular)
   Genes: gmd [HCN_0694]

20. UDP-glucose 4-epimerase, EC 5.1.3.2
   UDP-D-glucose(2-) <-> UDP-alpha-D-galactose  (intracellular)
   Genes: galE [HCN_1556]

21. CTP:N-acetylneuraminate cytidylyltransferase, EC 2.7.7.43
   H(+) + diphosphate(3-) + CMP-N-acetyl-beta-neuraminate <-> N-acetylneuraminate + CTP(3-)  (intracellular)
   Genes: HCN_RS10720 [HCN_1207] or HCN_RS06125 [HCN_1209] or HCN_RS06155 [HCN_1214] or pseF [HCN_1778]

22. phosphoenolpyruvate:N-acetyl-D-mannosamine C-(1-carboxyvinyl)transferase (phosphate-hydrolysing, 2-carboxy-2-oxoethyl-forming), EC 2.5.1.56, 4.1.3.19
   H2O + N-acetyl-alpha-D-mannosamine + phosphoenolpyruvate <-> N-acetylneuraminate + phosphate  (intracellular)
   Genes: neuB [HCN_1148]

23. CTP:N-glycoloylneuraminate cytidylyltransferase, EC 2.7.7.43
   H(+) + diphosphate(3-) + CMP-N-glycoloyl-beta-neuraminate(2-) <-> N-glycoloylneuraminate + CTP(3-)  (intracellular)
   Genes: HCN_RS10720 [HCN_1207] or HCN_RS06125 [HCN_1209] or HCN_RS06155 [HCN_1214] or pseF [HCN_1778]

24. phosphoenolpyruvate:2,4-bis(acetylamino)-2,4,6-trideoxy-beta-L-altropyranose transferase (phosphate-hydrolysing, 2,7-acetylamino-transfering, 2-carboxy-2-oxoethyl-forming), EC 2.5.1.97
   H2O + 2,4-diacetamido-2,4,6-trideoxy-beta-L-altrose + phosphoenolpyruvate <-> pseudaminate + phosphate  (intracellular)
   Genes: pseI [HCN_1783]

25. phosphoenolpyruvate:N-acetyl-D-mannosamine-6-phosphate C-(1-carboxyvinyl)transferase (phosphate-hydrolysing, 2-carboxy-2-oxoethyl-forming), EC 2.5.1.56, 2.5.1.57
   N-acetyl-D-mannosamine-6-phosphate + H2O + phosphoenolpyruvate <-> N-acetylneuraminate-9-phosphate + phosphate  (intracellular)
   Genes: neuB [HCN_1148]

Genes: HCN_RS07500, HCN_RS01585, galU, HCN_RS12615, HCN_RS03515, gmd, galE, glmU, HCN_RS10720, HCN_RS06125, HCN_RS06155, pseF, glmM, HCN_RS03410, neuB, HCN_RS04360, pseB, pseC, pseH, pseI, HCN_RS04370, HCN_RS01280, HCN_RS04365